One subsystem of AGORA 1.03 Dyadobacter fermentans DSM 18053, a genome-scale metabolic model of Dyadobacter fermentans DSM 18053: 7 reactions and 6 genes.

reaction | equation | compartment | EC | gene rule | PMID
N-acetylglutamate synthase | Acetyl-CoA + L-glutamate(1-) => N-acetyl-L-glutamate(2-) + Coenzyme A + proton | cytosol | 2.3.1.1 | 471854.4.peg.4407 | -
Acetylornithine deacetylase, reversible | N(2)-acetyl-L-ornithine + Water <=> acetate + Ornithine | cytosol | - | g.1690.peg.3313 | -
ornithine carbamoyltransferase | Carbamoyl phosphate + Ornithine <=> L-citrulline + proton + hydrogenphosphate | cytosol | 2.1.3.3 | g.1690.peg.3283 | -
Ornithine Decarboxylase | proton + Ornithine => carbon dioxide + Putrescine | cytosol | 4.1.1.17 | g.1690.peg.2181 | -
N-acetyl-g-glutamyl-phosphate reductase | 2-acetamido-5-oxopentanoate + Nicotinamide adenine dinucleotide phosphate + hydrogenphosphate <=> N-acetyl-L-gamma-glutamyl phosphate(3-) + proton + Nicotinamide adenine dinucleotide phosphate - reduced | cytosol | 1.2.1.38 | 471854.4.peg.4412 | -
L-Glutamate 5-Semialdehyde Dehydratase (Spontaneous) | L-Glutamate 5-semialdehyde => 1-Pyrroline-5-carboxylate + Water + proton | cytosol | - | unknown gene | -
2-Oxoglutaramate Amidohydrolase | 2-oxoglutaramate + Water => 2-Oxoglutarate + Ammonium | cytosol | 3.5.1.111, 3.5.1.3 | g.1690.peg.2952 | -

Genes: 471854.4.peg.4407, g.1690.peg.3313, 471854.4.peg.4412, g.1690.peg.3283, g.1690.peg.2181, g.1690.peg.2952

Subsystem: Urea cycle